# Microbial metabolism in diverse environments - Paracoccidioides lutzii Pb01 (part 1 of 2)
KEGG pathway pbl01120
Organism: Paracoccidioides lutzii Pb01 (Eukaryotes > Fungi > Ascomycetes > Eurotiomycetes)
The steps and any description are KEGG's general ones. This genome's genes are matched to them by orthology.
Only part of this genome's gene assignments is listed here.
Class: Pathway map

## Pentose phosphate pathway (Pentose phosphate cycle) (module M00004, complete in this genome)
1. beta-D-Glucose 6-phosphate <=> D-Glucono-1,5-lactone 6-phosphate. beta-D-Glucose 6-phosphate + NADP+ <=> D-Glucono-1,5-lactone 6-phosphate + NADPH + H+ (R02736, EC 1.1.1.363, 1.1.1.49). Catalysed by glucose-6-phosphate 1-dehydrogenase: PAAG_00633. Alternatively: beta-D-Glucose 6-phosphate + NAD+ <=> D-Glucono-1,5-lactone 6-phosphate + NADH + H+ (R10907, EC 1.1.1.363). Catalysed by glucose-6-phosphate 1-dehydrogenase: PAAG_00633.
2. D-Glucono-1,5-lactone 6-phosphate <=> 6-Phospho-D-gluconate. D-Glucono-1,5-lactone 6-phosphate + H2O <=> 6-Phospho-D-gluconate (R02035, EC 3.1.1.31). Catalysed by 6-phosphogluconolactonase: PAAG_05621.
3. 6-Phospho-D-gluconate <=> D-Ribulose 5-phosphate. 6-Phospho-D-gluconate + NADP+ <=> D-Ribulose 5-phosphate + CO2 + NADPH + H+ (R01528, EC 1.1.1.44). Catalysed by 6-phosphogluconate dehydrogenase: PAAG_01178. Alternatively: 6-Phospho-D-gluconate + NAD+ <=> D-Ribulose 5-phosphate + CO2 + NADH + H+ (R10221, EC 1.1.1.343). Catalysed by 6-phosphogluconate dehydrogenase: PAAG_01178.
4. D-Ribulose 5-phosphate <=> D-Xylulose 5-phosphate (R01529, EC 5.1.3.1). Catalysed by ribulose-phosphate 3-epimerase: PAAG_01632.
5. From the product of step 3: D-Ribulose 5-phosphate <=> D-Ribose 5-phosphate. D-Ribose 5-phosphate <=> D-Ribulose 5-phosphate (R01056, EC 5.3.1.6). Catalysed by ribose 5-phosphate isomerase A: PAAG_05146; ribose 5-phosphate isomerase B: PAAG_06459.
6. D-Ribose 5-phosphate + D-Xylulose 5-phosphate <=> Sedoheptulose 7-phosphate + D-Glyceraldehyde 3-phosphate. Sedoheptulose 7-phosphate + D-Glyceraldehyde 3-phosphate <=> D-Ribose 5-phosphate + D-Xylulose 5-phosphate (R01641, EC 2.2.1.1). Catalysed by transketolase: PAAG_04444.
7. Sedoheptulose 7-phosphate + D-Glyceraldehyde 3-phosphate <=> D-Erythrose 4-phosphate + D-Fructose 6-phosphate (R08575, EC 2.2.1.2). Catalysed by transaldolase: PAAG_04166.
8. D-Erythrose 4-phosphate + D-Xylulose 5-phosphate <=> D-Fructose 6-phosphate + D-Glyceraldehyde 3-phosphate. D-Fructose 6-phosphate + D-Glyceraldehyde 3-phosphate <=> D-Erythrose 4-phosphate + D-Xylulose 5-phosphate (R01067, EC 2.2.1.1). Catalysed by transketolase: PAAG_04444.
9. D-Fructose 6-phosphate <=> alpha-D-Glucose 6-phosphate. alpha-D-Glucose 6-phosphate <=> D-Fructose 6-phosphate (R13199, EC 5.3.1.9). Catalysed by glucose-6-phosphate isomerase: PAAG_06526.
10. alpha-D-Glucose 6-phosphate <=> beta-D-Glucose 6-phosphate (R02739, EC 5.1.3.15, 5.3.1.9). Catalysed by glucose-6-phosphate 1-epimerase: PAAG_03243; glucose-6-phosphate isomerase: PAAG_06526.

## Assimilatory sulfate reduction, sulfate => H2S (module M00176, complete in this genome)
1. Sulfate <=> Adenylyl sulfate. ATP + Sulfate <=> Diphosphate + Adenylyl sulfate (R00529, EC 2.7.7.4). Catalysed by sulfate adenylyltransferase: PAAG_05929.
2. Adenylyl sulfate <=> 3'-Phosphoadenylyl sulfate. ATP + Adenylyl sulfate <=> ADP + 3'-Phosphoadenylyl sulfate (R00509, EC 2.7.1.25). Catalysed by adenylylsulfate kinase: PAAG_03043.
3. 3'-Phosphoadenylyl sulfate <=> Sulfite. Thioredoxin + 3'-Phosphoadenylyl sulfate <=> Thioredoxin disulfide + Sulfite + Adenosine 3',5'-bisphosphate (R02021, EC 1.8.4.8). Catalysed by phosphoadenosine phosphosulfate reductase: PAAG_05932.
4. Sulfite <=> Hydrogen sulfide. Hydrogen sulfide + 3 NADP+ + 3 H2O <=> Sulfite + 3 NADPH + 3 H+ (R00858, EC 1.8.1.2). Catalysed by sulfite reductase (NADPH) flavoprotein alpha-component: PAAG_08148; sulfite reductase (NADPH) hemoprotein beta-component: PAAG_03903.

## Reductive pentose phosphate cycle (Calvin cycle) (module M00165, partly present)
1. CO2 + D-Ribulose 1,5-bisphosphate <=> 3-Phospho-D-glycerate. Reaction R00024.
2. 3-Phospho-D-glycerate <=> 3-Phospho-D-glyceroyl phosphate. ATP + 3-Phospho-D-glycerate <=> ADP + 3-Phospho-D-glyceroyl phosphate (R01512, EC 2.7.2.3). Catalysed by phosphoglycerate kinase: PAAG_02869.
3. 3-Phospho-D-glyceroyl phosphate <=> D-Glyceraldehyde 3-phosphate. D-Glyceraldehyde 3-phosphate + Orthophosphate + NAD+ <=> 3-Phospho-D-glyceroyl phosphate + NADH + H+ (R01061, EC 1.2.1.12). Catalysed by glyceraldehyde 3-phosphate dehydrogenase (phosphorylating): PAAG_08468.
4. D-Glyceraldehyde 3-phosphate <=> Glycerone phosphate (R01015, EC 5.3.1.1). Catalysed by triosephosphate isomerase (TIM): PAAG_02585, PAAG_06460.
5. D-Glyceraldehyde 3-phosphate + Glycerone phosphate <=> D-Fructose 1,6-bisphosphate. D-Fructose 1,6-bisphosphate <=> Glycerone phosphate + D-Glyceraldehyde 3-phosphate (R01068, EC 4.1.2.13). Catalysed by fructose-bisphosphate aldolase, class II: PAAG_01995, PAAG_06104.
6. D-Fructose 1,6-bisphosphate <=> D-Fructose 6-phosphate. D-Fructose 1,6-bisphosphate + H2O <=> D-Fructose 6-phosphate + Orthophosphate (R00762, EC 3.1.3.11). Catalysed by fructose-1,6-bisphosphatase I: PAAG_02682.
7. D-Fructose 6-phosphate + D-Glyceraldehyde 3-phosphate <=> D-Erythrose 4-phosphate + D-Xylulose 5-phosphate. Reaction R01067 (PAAG_04444), as in step 8 of module M00004.
8. D-Erythrose 4-phosphate + Glycerone phosphate <=> Sedoheptulose 1,7-bisphosphate. Sedoheptulose 1,7-bisphosphate <=> Glycerone phosphate + D-Erythrose 4-phosphate (R01829, EC 4.1.2.13). Catalysed by fructose-bisphosphate aldolase, class II: PAAG_01995, PAAG_06104.
9. From the product of step 7: D-Erythrose 4-phosphate + D-Fructose 6-phosphate <=> Sedoheptulose 7-phosphate + D-Glyceraldehyde 3-phosphate. Reaction R08575 (PAAG_04166), as in step 7 of module M00004.
10. From the product of step 8: Sedoheptulose 1,7-bisphosphate <=> Sedoheptulose 7-phosphate. Reaction R01845.
11. Sedoheptulose 7-phosphate + D-Glyceraldehyde 3-phosphate <=> D-Ribose 5-phosphate + D-Xylulose 5-phosphate. Reaction R01641 (PAAG_04444), as in step 6 of module M00004.
12. D-Ribose 5-phosphate <=> D-Ribulose 5-phosphate. Reaction R01056 (PAAG_05146, PAAG_06459), as in step 5 of module M00004.
13. From the product of step 11: D-Xylulose 5-phosphate <=> D-Ribulose 5-phosphate. Reaction R01529 (PAAG_01632), as in step 4 of module M00004.
14. D-Ribulose 5-phosphate <=> D-Ribulose 1,5-bisphosphate. Reaction R01523.

## C4-dicarboxylic acid cycle, phosphoenolpyruvate carboxykinase type (module M00170, partly present)
1. Phosphoenolpyruvate <=> Oxaloacetate. Reaction R00345.
2. Oxaloacetate <=> L-Aspartate. L-Aspartate + 2-Oxoglutarate <=> Oxaloacetate + L-Glutamate (R00355, EC 2.6.1.1). Catalysed by aspartate aminotransferase, cytoplasmic: PAAG_01144, PAAG_06506; aspartate aminotransferase, mitochondrial: PAAG_02603.
3. L-Aspartate <=> Oxaloacetate. Reaction R00355 (PAAG_01144, PAAG_06506, PAAG_02603), as in step 2 of module M00170.
4. Oxaloacetate <=> Phosphoenolpyruvate. ATP + Oxaloacetate <=> ADP + Phosphoenolpyruvate + CO2 (R00341, EC 4.1.1.49). Catalysed by phosphoenolpyruvate carboxykinase (ATP): PAAG_08203.

## Assimilatory nitrate reduction, nitrate => ammonia (module M00531, partly present)
1. Nitrate <=> Nitrite. Nitrite + NAD+ + H2O <=> Nitrate + NADH + H+ (R00794, EC 1.7.1.1, 1.7.1.2). Catalysed by nitrate reductase (NAD(P)H): PAAG_03766, PAAG_07727 (PAAG_12411). Alternatively: Nitrite + NADP+ + H2O <=> Nitrate + NADPH + H+ (R00796, EC 1.7.1.2, 1.7.1.3). Catalysed by nitrate reductase (NAD(P)H): PAAG_03766, PAAG_07727.
2. Nitrite <=> Ammonia. Reaction R00790 or R00787 or R00789.

## Further reactions
* Acetyl-CoA <=> Malonyl-CoA. ATP + Acetyl-CoA + HCO3- <=> ADP + Orthophosphate + Malonyl-CoA (R00742, EC 6.4.1.2). Catalysed by acetyl-CoA carboxylase / biotin carboxylase 1: PAAG_08731.
* 3-Hydroxypropionyl-CoA <=> Propenoyl-CoA. 3-Hydroxypropionyl-CoA <=> Propenoyl-CoA + H2O (R03045, EC 4.2.1.17). Catalysed by enoyl-CoA hydratase: PAAG_06309.
* Succinate <=> Fumarate. Quinone + Succinate <=> Hydroquinone + Fumarate (R02164, EC 1.3.5.1). Catalysed by succinate dehydrogenase (ubiquinone) flavoprotein subunit: PAAG_01725, PAAG_04238; succinate dehydrogenase (ubiquinone) iron-sulfur subunit: PAAG_06103; succinate dehydrogenase (ubiquinone) cytochrome b560 subunit: PAAG_04232; succinate dehydrogenase (ubiquinone) membrane anchor subunit: PAAG_05415.
* Fumarate <=> (S)-Malate. (S)-Malate <=> Fumarate + H2O (R01082, EC 4.2.1.2). Catalysed by fumarate hydratase, class II: PAAG_00588.
* Crotonoyl-CoA <=> (S)-3-Hydroxybutanoyl-CoA. (S)-3-Hydroxybutanoyl-CoA <=> Crotonoyl-CoA + H2O (R03026, EC 4.2.1.17). Catalysed by enoyl-CoA hydratase: PAAG_06309.
* Acetoacetyl-CoA <=> Acetyl-CoA. 2 Acetyl-CoA <=> CoA + Acetoacetyl-CoA (R00238, EC 2.3.1.9). Catalysed by acetyl-CoA C-acetyltransferase: PAAG_03447, PAAG_07786.
* Pyruvate <=> Oxaloacetate. ATP + Pyruvate + HCO3- <=> ADP + Orthophosphate + Oxaloacetate (R00344, EC 6.4.1.1). Catalysed by pyruvate carboxylase: PAAG_00726.
* Oxaloacetate <=> (S)-Malate. (S)-Malate + NAD+ <=> Oxaloacetate + NADH + H+ (R00342, EC 1.1.1.37). Catalysed by malate dehydrogenase: PAAG_00053, PAAG_08449.
* 2-Oxoglutarate <=> Isocitrate. Isocitrate + NADP+ <=> 2-Oxoglutarate + CO2 + NADPH + H+ (R00267, EC 1.1.1.42). Catalysed by isocitrate dehydrogenase: PAAG_08351.
* Isocitrate <=> cis-Aconitate. Isocitrate <=> cis-Aconitate + H2O (R01900, EC 4.2.1.3). Catalysed by aconitate hydratase: PAAG_05048.
* cis-Aconitate <=> Citrate. Citrate <=> cis-Aconitate + H2O (R01325, EC 4.2.1.3). Catalysed by aconitate hydratase: PAAG_05048.
* Citrate <=> Acetyl-CoA. ATP + Citrate + CoA <=> ADP + Orthophosphate + Acetyl-CoA + Oxaloacetate (R00352, EC 2.3.3.8). Catalysed by ATP citrate (pro-S)-lyase: PAAG_05150, PAAG_05151.
* 2-Oxoglutarate + Acetyl-CoA <=> (R)-2-Hydroxybutane-1,2,4-tricarboxylate. Acetyl-CoA + H2O + 2-Oxoglutarate <=> (R)-2-Hydroxybutane-1,2,4-tricarboxylate + CoA (R00271, EC 2.3.3.14). Catalysed by homocitrate synthase: PAAG_07089.
* (Z)-But-1-ene-1,2,4-tricarboxylate <=> Homoisocitrate. Homoisocitrate <=> (Z)-But-1-ene-1,2,4-tricarboxylate + H2O (R04371, EC 4.2.1.36). Catalysed by homoaconitate hydratase: PAAG_03612.
* Homoisocitrate <=> 2-Oxoadipate. Homoisocitrate + NAD+ <=> 2-Oxoadipate + CO2 + NADH + H+ (R01934, EC 1.1.1.87). Catalysed by homoisocitrate dehydrogenase: PAAG_06387.
* Oxaloacetate + Acetyl-CoA <=> Citrate. Citrate + CoA <=> Acetyl-CoA + H2O + Oxaloacetate (R00351, EC 2.3.3.1, 2.3.3.5). Catalysed by citrate synthase: PAAG_08075; 2-methylcitrate synthase: PAAG_04550.
* Isocitrate <=> Oxalosuccinate. Isocitrate + NADP+ <=> Oxalosuccinate + NADPH + H+ (R01899, EC 1.1.1.42). Catalysed by isocitrate dehydrogenase: PAAG_08351.
* Oxalosuccinate <=> 2-Oxoglutarate. Oxalosuccinate <=> 2-Oxoglutarate + CO2 (R00268, EC 1.1.1.42). Catalysed by isocitrate dehydrogenase: PAAG_08351.
* 2-Oxoglutarate <=> L-Glutamate. L-Glutamate + NADP+ + H2O <=> 2-Oxoglutarate + Ammonia + NADPH + H+ (R00248, EC 1.4.1.4). Catalysed by glutamate dehydrogenase (NADP+): PAAG_07689.
* 5-Oxopentanoate <=> Glutarate. 5-Oxopentanoate + NAD+ + H2O <=> Glutarate + NADH + H+ (R02401, EC 1.2.1.20). Catalysed by succinate-semialdehyde dehydrogenase / glutarate-semialdehyde dehydrogenase: PAAG_08718.
* Glutaryl-CoA <=> Crotonoyl-CoA. Glutaryl-CoA + Electron-transferring flavoprotein <=> Crotonoyl-CoA + Reduced electron-transferring flavoprotein + CO2 (R02488, EC 1.3.8.6). Catalysed by glutaryl-CoA dehydrogenase: PAAG_05984.
* Glycine <=> L-Serine. 5,10-Methylenetetrahydrofolate + Glycine + H2O <=> Tetrahydrofolate + L-Serine (R00945, EC 2.1.2.1). Catalysed by glycine hydroxymethyltransferase: PAAG_07412, PAAG_08512.
* L-Serine <=> Hydroxypyruvate. L-Serine + Glyoxylate <=> Hydroxypyruvate + Glycine (R00588, EC 2.6.1.45). Catalysed by alanine-glyoxylate transaminase / serine-glyoxylate transaminase / serine-pyruvate transaminase: PAAG_03138.
* Hydroxypyruvate <=> D-Glycerate. D-Glycerate + NAD+ <=> Hydroxypyruvate + NADH + H+ (R01388, EC 1.1.1.26). Catalysed by glyoxylate reductase: PAAG_02752, PAAG_05378.
* 2-Phospho-D-glycerate <=> Phosphoenolpyruvate. 2-Phospho-D-glycerate <=> Phosphoenolpyruvate + H2O (R00658, EC 4.2.1.11). Catalysed by enolase 1/2/3: PAAG_00771 (PAAG_11169).
* 5-Carboxy-2-pentenoyl-CoA <=> (3S)-3-Hydroxyadipyl-CoA. 5-Carboxy-2-pentenoyl-CoA + H2O <=> (3S)-3-Hydroxyadipyl-CoA (R06942, EC 4.2.1.17). Catalysed by enoyl-CoA hydratase: PAAG_06309.
* (3S)-3-Hydroxyadipyl-CoA <=> 3-Oxoadipyl-CoA. (3S)-3-Hydroxyadipyl-CoA + NAD+ <=> 3-Oxoadipyl-CoA + NADH + H+ (R06941, EC 1.1.1.157). Catalysed by 3-hydroxybutyryl-CoA dehydrogenase: PAAG_06329.
* Pyruvate <=> L-Alanine. L-Alanine + 2-Oxoglutarate <=> Pyruvate + L-Glutamate (R00258, EC 2.6.1.2). Catalysed by alanine transaminase: PAAG_08207.
* Acetate <=> Acetyl phosphate. ATP + Acetate <=> ADP + Acetyl phosphate (R00315, EC 2.7.2.1). Catalysed by acetate kinase: PAAG_07180.
* Acetate <=> Acetyl-CoA. ATP + Acetate + CoA <=> AMP + Diphosphate + Acetyl-CoA (R00235, EC 6.2.1.1). Catalysed by acetyl-CoA synthetase: PAAG_02653.
* Formate + Tetrahydrofolate <=> 10-Formyltetrahydrofolate. Tetrahydrofolate + Formate + ATP <=> ADP + Orthophosphate + 10-Formyltetrahydrofolate (R00943, EC 6.3.4.3). Catalysed by methylenetetrahydrofolate dehydrogenase (NADP+) / methenyltetrahydrofolate cyclohydrolase / formyltetrahydrofolate synthetase: PAAG_08349.
* 10-Formyltetrahydrofolate <=> 5,10-Methenyltetrahydrofolate. 5,10-Methenyltetrahydrofolate + H2O <=> 10-Formyltetrahydrofolate + H+ (R01655, EC 3.5.4.9). Catalysed by methylenetetrahydrofolate dehydrogenase (NADP+) / methenyltetrahydrofolate cyclohydrolase / formyltetrahydrofolate synthetase: PAAG_08349.
* 5,10-Methenyltetrahydrofolate <=> 5,10-Methylenetetrahydrofolate. 5,10-Methylenetetrahydrofolate + NADP+ <=> 5,10-Methenyltetrahydrofolate + NADPH (R01220, EC 1.5.1.5). Catalysed by methylenetetrahydrofolate dehydrogenase (NADP+) / methenyltetrahydrofolate cyclohydrolase / formyltetrahydrofolate synthetase: PAAG_08349.
* (2R)-3-Sulfolactate <=> 3-Sulfopyruvate. (2R)-3-Sulfolactate + NAD+ <=> 3-Sulfopyruvate + NADH + H+ (R07136, EC 1.1.1.37). Catalysed by malate dehydrogenase: PAAG_00053, PAAG_08449.
* D-Galactonate <=> 2-Dehydro-3-deoxy-D-galactonate. D-Galactonate <=> 2-Dehydro-3-deoxy-D-galactonate + H2O (R03033, EC 4.2.1.6). Catalysed by galactonate dehydratase: PAAG_08641.
* L-Aspartate <=> 4-Phospho-L-aspartate. ATP + L-Aspartate <=> ADP + 4-Phospho-L-aspartate (R00480, EC 2.7.2.4). Catalysed by aspartate kinase: PAAG_07390 (PAAG_12388).
* 4-Phospho-L-aspartate <=> L-Aspartate 4-semialdehyde. L-Aspartate 4-semialdehyde + Orthophosphate + NADP+ <=> 4-Phospho-L-aspartate + NADPH + H+ (R02291, EC 1.2.1.11). Catalysed by aspartate-semialdehyde dehydrogenase: PAAG_08065.
* 3-Oxopropanoate <=> Acetyl-CoA. 3-Oxopropanoate + CoA + NAD+ <=> Acetyl-CoA + CO2 + NADH + H+ (R00705, EC 1.2.1.18, 1.2.1.27). Catalysed by malonate-semialdehyde dehydrogenase (acetylating) / methylmalonate-semialdehyde dehydrogenase: PAAG_07036.
* 3-Oxopropanoate <=> Acetyl-CoA. 3-Oxopropanoate + CoA + NADP+ <=> Acetyl-CoA + CO2 + NADPH + H+ (R00706, EC 1.2.1.18). Catalysed by malonate-semialdehyde dehydrogenase (acetylating) / methylmalonate-semialdehyde dehydrogenase: PAAG_07036.
* Glycerone <=> Glycerone phosphate. ATP + Glycerone <=> ADP + Glycerone phosphate (R01011, EC 2.7.1.29). Catalysed by triose/dihydroxyacetone kinase / FAD-AMP lyase (cyclizing): PAAG_02536.
* D-Fructose 6-phosphate <=> D-Fructose 1,6-bisphosphate. ATP + D-Fructose 6-phosphate <=> ADP + D-Fructose 1,6-bisphosphate (R00756, EC 2.7.1.11). Catalysed by 6-phosphofructokinase 1: PAAG_01583.
* (S)-Malate <=> Pyruvate + CO2. (S)-Malate + NADP+ <=> Pyruvate + CO2 + NADPH + H+ (R00216, EC 1.1.1.40). Catalysed by malate dehydrogenase (oxaloacetate-decarboxylating)(NADP+): PAAG_07537.
* Catechol <=> cis,cis-Muconate. Catechol + Oxygen <=> cis,cis-Muconate (R00817, EC 1.13.11.1). Catalysed by catechol 1,2-dioxygenase: PAAG_02872.
* 2-Methylcitrate <=> (Z)-But-2-ene-1,2,3-tricarboxylate. 2-Methylcitrate <=> (Z)-But-2-ene-1,2,3-tricarboxylate + H2O (R04424, EC 4.2.1.79). Catalysed by 2-methylcitrate dehydratase: PAAG_04559.
* D-Galacturonate <=> L-Galactonate. L-Galactonate + NADP+ <=> D-Galacturonate + NADPH + H+ (R07676, EC 1.1.1.-). Catalysed by D-galacturonate reductase: PAAG_07188 (PAAG_12354).
* Acetaldehyde <=> Acetate. Acetaldehyde + NAD+ + H2O <=> Acetate + NADH + H+ (R00710, EC 1.2.1.3). Catalysed by aldehyde dehydrogenase (NAD+): PAAG_03221, PAAG_05249.
* Ethylene oxide <=> Ethylene glycol. Ethylene oxide + H2O <=> Ethylene glycol (R05842, EC 3.3.2.10). Catalysed by soluble epoxide hydrolase / lipid-phosphate phosphatase: PAAG_06941.
* Glycolate <=> Glyoxylate. Glycolate + Oxygen <=> Glyoxylate + Hydrogen peroxide (R00475, EC 1.1.3.15). Catalysed by (S)-2-hydroxy-acid oxidase: PAAG_07725.
* Glycolate <=> Glyoxylate. Glycolate + NAD+ <=> Glyoxylate + NADH + H+ (R00717, EC 1.1.1.26). Catalysed by glyoxylate reductase: PAAG_02752, PAAG_05378.
* 3-Hydroxypropanoate <=> 3-Oxopropanoate. 3-Hydroxypropanoate + NAD+ <=> 3-Oxopropanoate + NADH + H+ (R01608, EC 1.1.1.59). Catalysed by 3-hydroxyisobutyrate/3-hydroxypropionate dehydrogenase: PAAG_03978.
* Succinate <=> Succinyl-CoA. ITP + Succinate + CoA <=> IDP + Orthophosphate + Succinyl-CoA (R00727, EC 6.2.1.4). Catalysed by succinyl-CoA synthetase alpha subunit: PAAG_00417, PAAG_03040; succinyl-CoA synthetase beta subunit: PAAG_01463.
* Fumarate + Acetoacetate <=> 4-Fumarylacetoacetate. Acetoacetate + Fumarate <=> 4-Fumarylacetoacetate + H2O (R01364, EC 3.7.1.2). Catalysed by fumarylacetoacetase: PAAG_08163.
* (S)-Malate <=> Glyoxylate. (S)-Malate + CoA <=> Acetyl-CoA + H2O + Glyoxylate (R00472, EC 2.3.3.9). Catalysed by malate synthase: PAAG_04542.
* Pyruvate <=> Phosphoenolpyruvate. ATP + Pyruvate <=> ADP + Phosphoenolpyruvate (R00200, EC 2.7.1.40). Catalysed by pyruvate kinase: PAAG_06380.
* Pyruvate <=> Acetyl-CoA. Pyruvate + CoA + NAD+ <=> Acetyl-CoA + CO2 + NADH + H+ (R00209, EC 1.2.1.104). Catalysed by pyruvate dehydrogenase E1 component subunit alpha: PAAG_08295; pyruvate dehydrogenase E1 component subunit beta: PAAG_01534; dihydrolipoyl dehydrogenase: PAAG_03330; pyruvate dehydrogenase E2 component (dihydrolipoyllysine-residue acetyltransferase): PAAG_00050 (PAAG_11035).
* Pyruvate + Succinate semialdehyde <=> 2,4-Dihydroxyhept-2-enedioate. Succinate semialdehyde + Pyruvate <=> 2,4-Dihydroxyhept-2-enedioate (R01647, EC 4.1.2.52). Catalysed by 4-hydroxy-2-oxoheptanedioate aldolase: PAAG_02975.
* Succinate semialdehyde <=> Succinate. Succinate semialdehyde + NAD+ + H2O <=> Succinate + NADH + H+ (R00713, EC 1.2.1.16). Catalysed by succinate-semialdehyde dehydrogenase / glutarate-semialdehyde dehydrogenase: PAAG_08718.
* Succinate semialdehyde <=> Succinate. Succinate semialdehyde + NADP+ + H2O <=> Succinate + NADPH + H+ (R00714, EC 1.2.1.16, 1.2.1.79). Catalysed by succinate-semialdehyde dehydrogenase / glutarate-semialdehyde dehydrogenase: PAAG_08718.
* (S)-3-Hydroxybutanoyl-CoA <=> Acetoacetyl-CoA. (S)-3-Hydroxybutanoyl-CoA + NADP+ <=> Acetoacetyl-CoA + NADPH + H+ (R01976, EC 1.1.1.157). Catalysed by 3-hydroxybutyryl-CoA dehydrogenase: PAAG_06329.
* 4-Methylcatechol <=> 3-Methyl-cis,cis-hexadienedioate. 4-Methylcatechol + Oxygen <=> 3-Methyl-cis,cis-hexadienedioate (R05299, EC 1.13.11.1). Catalysed by catechol 1,2-dioxygenase: PAAG_02872.
* L-Glutamate <=> L-Glutamine. 2 L-Glutamate + NAD+ <=> L-Glutamine + 2-Oxoglutarate + NADH + H+ (R00093, EC 1.4.1.14). Catalysed by glutamate synthase (NADH): PAAG_07998 (PAAG_12483).
* L-Glutamate <=> 2-Oxoglutarate. L-Glutamate + NAD+ + H2O <=> 2-Oxoglutarate + Ammonia + NADH + H+ (R00243, EC 1.4.1.2). Catalysed by glutamate dehydrogenase: PAAG_01002.
